Pathway: Lysosome - Brevundimonas sp. DS20
KEGG pathway brd04142
Organism: Brevundimonas sp. DS20 (Prokaryotes > Bacteria > Alphaproteobacteria > Brevundimonas)
Derived from the reference map by orthology, which does not show that the pathway is active here.
Class: Cellular Processes > Transport and catabolism

Genes
* JL11_06915: glycosyl hydrolase [K01201; EC 3.2.1.45]
* JL11_00395: N(4)-(beta-N-acetylglucosaminyl)-L-asparaginase [K01444; EC 3.5.1.26]
